Gut microbiome atlas model msp_0216: Carotenoid biosynthesis
Organism: Odoribacter laneus (metagenomic species pangenome msp_0216)
3 reactions.
The model file names no subsystems; reactions are grouped by the subsystem or pathway that their identifiers have in BiGG, VMH, KEGG or MetaCyc, so a group may be only a fragment of its pathway.

1. Geranylgeranyl-diphosphate:geranylgeranyl-diphosphate, EC 2.5.1.32
   2 Geranylgeranyl diphosphate => PPi + Prephytoene diphosphate  (cytosol)

2. prephytoene diphosphate:geranylgeranyl-diphosphate, EC 2.5.1.32
   Prephytoene diphosphate => PPi + 15-cis-Phytoene  (cytosol)

3. prephytoene diphosphate:geranylgeranyl-diphosphate, EC 2.5.1.32
   Prephytoene diphosphate => PPi + Phytoene  (cytosol)